Terpenoid backbone biosynthesis in Gardnerella vaginalis
Subsystem of 2702.505 (emmamglass/bacterialvaginosis_interactions), a genome-scale metabolic model of Gardnerella vaginalis. It holds 9 reactions and 6 genes.
The model file names no subsystems; reactions are grouped by the subsystem or pathway that their identifiers have in BiGG, VMH, KEGG or MetaCyc, so a group may be only a fragment of its pathway.
The model names genes by KEGG entries, such as gvh:HMPREF9231_0431. These are probably homologs, not this organism's own genes.

reaction | equation | compartment | EC | gene rule | PMID
Hydroxymethylglutaryl-Coa Reductase | Mevalonic acid + 2 NAD + CoA <-> HMG-CoA + 2 NADH + 2 H+ | cytosol | 1.1.1.88 | gvh:HMPREF9231_0431 | -
(E)-4-hydroxy-3-methylbut-2-en-1-yl diphosphate reductase | 1-Hydroxy-2-methyl-2-butenyl 4-diphosphate + NADH + H+ -> H2O + NAD + DMAPP | cytosol | 1.17.1.2 | mtho:MOTHE_c13140 | -
(2E,6E)-farnesyl diphosphate synthetase | DMAPP + Isopentenyldiphosphate -> PPi + H+ + Geranyldiphosphate | cytosol | 2.5.1.1 | gvg:HMPREF0421_20604 | -
(2E,6E)-farnesyl diphosphate synthase | Isopentenyldiphosphate + Geranyldiphosphate -> Farnesyldiphosphate + PPi + H+ | cytosol | 2.5.1.10 | gvg:HMPREF0421_20604 | -
Trans,Trans-Farnesyl-Diphosphate:Isopentenyl-Diphosphate Farnesyltranstransferase | Isopentenyldiphosphate + Farnesyldiphosphate -> Geranylgeranyl diphosphate + PPi + H+ | cytosol | 2.5.1.29 | gvg:HMPREF0421_20604 | -
Isopentenylpyrophosphate Isomerase | Isopentenyldiphosphate <-> DMAPP | cytosol | 5.3.3.2 | gvg:HMPREF0421_21151 | -
(E)-4-hydroxy-3-methylbut-2-en-1-yl diphosphate reductase | NADPH + H+ + 1-Hydroxy-2-methyl-2-butenyl 4-diphosphate -> H2O + NADP + Isopentenyldiphosphate | cytosol | 1.17.1.2 | mtho:MOTHE_c13140 | -
Di-Trans,Poly-Cis-Decaprenyl-Diphosphate:Isopentenyl-Diphosphate | trans,trans,cis-Geranylgeranyl diphosphate + 7 Isopentenyldiphosphate -> 7 PPi + 7 H+ + Bactoprenyl diphosphate | cytosol | 2.5.1.31 | gvg:HMPREF0421_20508 | -
Atp:(R)-5-Diphosphomevalonate Carboxy-Lyase (Adding Atp; Isopentenyl-Diphosphate-Forming) | 5-diphosphomevalonate + ATP -> Isopentenyldiphosphate + ADP + Phosphate + CO2 | cytosol | 4.1.1.33 | gvg:HMPREF0421_21152 | -